A KEGG organism pathway
Organism: Streptococcus pyogenes MGAS10394 (serotype M6) (Prokaryotes > Bacteria > Bacilli > Streptococcus)
Derived from the reference map by orthology, which does not show that the pathway is active here.

Reaction sequence 1
(1) Acetyl-CoA <=> Acetyl phosphate. Acetyl-CoA + Orthophosphate <=> CoA + Acetyl phosphate (R00230, EC 2.3.1.8). Catalysed by phosphate acetyltransferase: M6_Spy0848.
(2) Acetyl phosphate <=> Acetate. ATP + Acetate <=> ADP + Acetyl phosphate (R00315, EC 2.7.2.1). Catalysed by acetate kinase: M6_Spy0142.

Further reactions
- Acetyl-CoA => Malonyl-CoA. ATP + Acetyl-CoA + HCO3- <=> ADP + Orthophosphate + Malonyl-CoA (R00742, EC 6.4.1.2). Catalysed by acetyl-CoA carboxylase, biotin carboxylase subunit: M6_Spy1480; acetyl-CoA carboxylase carboxyl transferase subunit alpha: M6_Spy1478; acetyl-CoA carboxylase carboxyl transferase subunit beta: M6_Spy1479; acetyl-CoA carboxylase biotin carboxyl carrier protein: M6_Spy1482.
- Acetoacetyl-CoA => Acetyl-CoA. 2 Acetyl-CoA <=> CoA + Acetoacetyl-CoA (R00238, EC 2.3.1.9). Catalysed by acetyl-CoA C-acetyltransferase: M6_Spy0166, M6_Spy1390, M6_Spy0466.
- Phosphoenolpyruvate => Oxaloacetate. Orthophosphate + Oxaloacetate <=> H2O + Phosphoenolpyruvate + CO2 (R00345, EC 4.1.1.31). Catalysed by phosphoenolpyruvate carboxylase: M6_Spy0526.
- Formate + Tetrahydrofolate => 10-Formyltetrahydrofolate. Tetrahydrofolate + Formate + ATP <=> ADP + Orthophosphate + 10-Formyltetrahydrofolate (R00943, EC 6.3.4.3). Catalysed by formate--tetrahydrofolate ligase: M6_Spy0916, M6_Spy1771.
- 10-Formyltetrahydrofolate => 5,10-Methenyltetrahydrofolate. 5,10-Methenyltetrahydrofolate + H2O <=> 10-Formyltetrahydrofolate + H+ (R01655, EC 3.5.4.9). Catalysed by methylenetetrahydrofolate dehydrogenase (NADP+) / methenyltetrahydrofolate cyclohydrolase: M6_Spy1254; methenyltetrahydrofolate cyclohydrolase: M6_Spy1770.
- 5,10-Methenyltetrahydrofolate => 5,10-Methylenetetrahydrofolate. 5,10-Methylenetetrahydrofolate + NADP+ <=> 5,10-Methenyltetrahydrofolate + NADPH (R01220, EC 1.5.1.5). Catalysed by methylenetetrahydrofolate dehydrogenase (NADP+) / methenyltetrahydrofolate cyclohydrolase: M6_Spy1254.

Name of this pathway: Carbon fixation pathways in prokaryotes - Streptococcus pyogenes MGAS10394 (serotype M6)
KEGG pathway spa00720
Class: Metabolism > Energy metabolism

Modules complete in this genome
- Phosphate acetyltransferase-acetate kinase pathway, acetyl-CoA => acetate (M00579)
